Cardiolipin Biosynthesis CL(22:6(4Z,7Z,10Z,13Z,16Z,19Z)/22:6(4Z,7Z,10Z,13Z,16Z,19Z)/18:4(6Z,9Z,12Z,15Z)/18:1(9Z)) (SMP0287976)

Organism: Homo sapiens
Category: Metabolite Pathway / Metabolic

Summary:
Cardiolipin (CL) is an important component of the inner mitochondrial membrane where it constitutes about 20% of the total lipid composition. It is essential for the optimal function of numerous enzymes that are involved in mitochondrial energy metabolism (Wikipedia). Cardiolipin biosynthesis occurs mainly in the mitochondria, but there also exists an alternative synthesis route for CDP-diacylglycerol that takes place in the endoplasmic reticulum. This second route may supplement this pathway. All membrane-localized enzymes are coloured dark green in the image. First, dihydroxyacetone phosphate (or glycerone phosphate) from glycolysis is used by the cytosolic enzyme glycerol-3-phosphate dehydrogenase [NAD(+)] to synthesize sn-glycerol 3-phosphate. Second, the mitochondrial outer membrane enzyme glycerol-3-phosphate acyltransferase esterifies an acyl-group to the sn-1 position of sn-glycerol 3-phosphate to form 1-acyl-sn-glycerol 3-phosphate (lysophosphatidic acid or LPA). Third, the enzyme 1-acyl-sn-glycerol-3-phosphate acyltransferase converts LPA into phosphatidic acid (PA or 1,2-diacyl-sn-glycerol 3-phosphate) by esterifying an acyl-group to the sn-2 position of the glycerol backbone. PA is then transferred to the inner mitochondrial membrane to continue cardiolipin synthesis. Fourth, magnesium-dependent phosphatidate cytidylyltransferase catalyzes the conversion of PA into CDP-diacylglycerol. Fifth, CDP-diacylglycerol--glycerol-3-phosphate 3-phosphatidyltransferase synthesizes phosphatidylglycerophosphate (PGP). Sixth, phosphatidylglycerophosphatase and protein-tyrosine phosphatase dephosphorylates PGP to form phosphatidylglycerol (PG). Last, cardiolipin synthase catalyzes the synthesis of cardiolipin by transferring a phosphatidyl group from a second CDP-diacylglycerol to PG. It requires a divalent metal cation cofactor.

Proteins:
Glycerol-3-phosphate dehydrogenase [NAD(+)], cytoplasmic (GPD1, P21695); 1-Acyl-sn-glycerol-3-phosphate acyltransferase epsilon (AGPAT5, Q9NUQ2); Phosphatidate cytidylyltransferase 2 (CDS2, O95674); CDP-diacylglycerol--glycerol-3-phosphate 3-phosphatidyltransferase, mitochondrial (PGS1, Q32NB8); Phosphatidylglycerophosphatase and protein-tyrosine phosphatase 1 (PTPMT1, Q8WUK0); Cardiolipin synthase (CRLS1, Q9UJA2); Glycerol-3-phosphate acyltransferase

Genes in the diagram:
GPAM

Metabolites:
CDP-DG(22:6(4Z,7Z,10Z,13Z,16Z,19Z)/22:6(4Z,7Z,10Z,13Z,16Z,19Z)); Coenzyme A; Cytidine monophosphate; Cytidine triphosphate; Dihydroxyacetone phosphate; Docosahexaenoyl-CoA; Glycerol 3-phosphate; Hydrogen Ion; LysoPA(22:6(4Z,7Z,10Z,13Z,16Z,19Z)/0:0); NAD; NADH; PA(22:6(4Z,7Z,10Z,13Z,16Z,19Z)/22:6(4Z,7Z,10Z,13Z,16Z,19Z)); PG(16:0/16:0); PGP(22:6(4Z,7Z,10Z,13Z,16Z,19Z)/22:6(4Z,7Z,10Z,13Z,16Z,19Z)); Phosphate; Pyrophosphate; Water

Reactions among these elements:
1. Dihydroxyacetone phosphate + NADH => Glycerol 3-phosphate + NAD; enzyme: Glycerol-3-phosphate dehydrogenase [NAD(+)], cytoplasmic (GPD1)
2. Docosahexaenoyl-CoA + Glycerol 3-phosphate => Coenzyme A + LysoPA(22:6(4Z,7Z,10Z,13Z,16Z,19Z)/0:0); enzyme: Glycerol-3-phosphate acyltransferase (GPAM)
3. LysoPA(22:6(4Z,7Z,10Z,13Z,16Z,19Z)/0:0) + Docosahexaenoyl-CoA => PA(22:6(4Z,7Z,10Z,13Z,16Z,19Z)/22:6(4Z,7Z,10Z,13Z,16Z,19Z)) + Coenzyme A; enzyme: 1-Acyl-sn-glycerol-3-phosphate acyltransferase epsilon (AGPAT5)
4. Cytidine triphosphate + PA(22:6(4Z,7Z,10Z,13Z,16Z,19Z)/22:6(4Z,7Z,10Z,13Z,16Z,19Z)) => Pyrophosphate + CDP-DG(22:6(4Z,7Z,10Z,13Z,16Z,19Z)/22:6(4Z,7Z,10Z,13Z,16Z,19Z)); enzyme: Phosphatidate cytidylyltransferase 2 (CDS2)
5. CDP-DG(22:6(4Z,7Z,10Z,13Z,16Z,19Z)/22:6(4Z,7Z,10Z,13Z,16Z,19Z)) + Glycerol 3-phosphate => PGP(22:6(4Z,7Z,10Z,13Z,16Z,19Z)/22:6(4Z,7Z,10Z,13Z,16Z,19Z)) + Cytidine monophosphate; enzyme: CDP-diacylglycerol--glycerol-3-phosphate 3-phosphatidyltransferase, mitochondrial (PGS1)

References:
PMID 16678169, PMID 21173190, PMID 22409430, PMID 16460752, PMID 24549054, PMID 7772607, PMID 14702039, PMID 17974005